One subsystem of sf301 (PaulineGHG/aucomana), a genome-scale metabolic model of an organism or community that the file does not name: 4 reactions and 7 genes.

1. Vibrio fischeri luciferase
   dioxygen + a long-chain fatty aldehyde + FMNH2 → a long-chain fatty acid + FMN + H2O + 2 H+ + hν  (cytosol)
   Genes: SF3201

2. FMNH2:NAD+ oxidoreductase
   FMN + NAD(P)H + 2 H+ → FMNH2 + NAD(P)+  (cytosol)
   Genes: (SF0936) or (SF3920) or (SF1010) or (SF3747) or (SF2780)

3. FMNH2:NADP+ oxidoreductase
   FMN + NADPH + 2 H+ → FMNH2 + NADP+  (cytosol)
   Genes: (SF3920) or (SF0936) or (SF3747) or (SF1010) or (SF2780)

4. component C of the 4HPA-hydroxylase
   FMN + NADH + 2 H+ → FMNH2 + NAD+  (cytosol)
   Genes: (SF0936) or (SF1010) or (SF3920) or (SF4373)

Subsystem: bacterial bioluminescence